Clostridium difficile 630 (csbl/Jenior_CdifficileGENRE_2021): Arginine and proline metabolism
Organism: Clostridioides difficile 630
22 reactions and 23 genes.
The model file names no subsystems; reactions are grouped by the subsystem or pathway that their identifiers have in BiGG, VMH, KEGG or MetaCyc, so a group may be only a fragment of its pathway.

1. Creatinine iminohydrolase (rxn02090_c), EC 3.5.4.1, 3.5.4.21
   H2O + H+ + Creatinine <=> NH3 + N-Methylhydantoin  (cytosol)
   Genes: 272563.8.peg.1776

2. 1-Pyrroline-4-hydroxy-2-carboxylate aminohydrolase (decyclizing) (rxn01635_c), EC 3.5.4.22
   NH3 + 2,5-Dioxopentanoate => H2O + H+ + 1-Pyrroline-4-hydroxy-2-carboxylate  (cytosol)
   Genes: 272563.8.peg.1778

3. gamma-glutamyl-gamma aminobutyric acid dehydrogenase (rxn05127_c), EC 1.2.1.-
   H2O + NADP + gamma-glutamyl-gamma-butyraldehyde => NADPH + 2 H+ + gamma-Glutamyl-GABA  (cytosol)
   Genes: 272563.8.peg.3377

4. N2-Acetyl-L-ornithine:2-oxoglutarate aminotransferase (rxn01637_c), EC 2.6.1.11
   2-Oxoglutarate + N-Acetylornithine <=> L-Glutamate + 2-Acetamido-5-oxopentanoate  (cytosol)
   Genes: 272563.8.peg.2136

5. Acetyl-CoA:L-glutamate N-acetyltransferase (rxn00192_c), EC 2.3.1.1
   Acetyl-CoA + L-Glutamate => CoA + H+ + N-Acetyl-L-glutamate  (cytosol)
   Genes: 272563.8.peg.2138

6. N2-Acetyl-L-ornithine:L-glutamate N-acetyltransferase (rxn01636_c), EC 2.3.1.35
   L-Glutamate + N-Acetylornithine <=> Ornithine + N-Acetyl-L-glutamate  (cytosol)
   Genes: 272563.8.peg.2138

7. L-ornithine carboxy-lyase (putrescine-forming) (rxn00470_c), EC 4.1.1.17
   Ornithine + H+ => CO2 + Putrescine  (cytosol)
   Genes: 272563.8.peg.1897 or 272563.8.peg.2160

8. L-ornithine ammonia-lyase (cyclizing; L-proline-forming) (rxn00471_c), EC 4.3.1.12
   Ornithine => NH3 + L-Proline  (cytosol)
   Genes: 272563.8.peg.570

9. L-Proline:NADP+ 5-oxidoreductase (rxn00931_c), EC 1.5.1.2
   NADP + L-Proline => NADPH + 2 H+ + 1-Pyrroline-5-carboxylate  (cytosol)
   Genes: 272563.8.peg.1567 or 272563.8.peg.3434

10. L-Proline:NAD+ 5-oxidoreductase (rxn00929_c), EC 1.5.1.2
   NAD + L-Proline => NADH + 2 H+ + 1-Pyrroline-5-carboxylate  (cytosol)
   Genes: 272563.8.peg.1567 or 272563.8.peg.3434

11. proline racemase (rxn00933_c), EC 5.1.1.4
   L-Proline <=> D-Proline  (cytosol)
   Genes: 272563.8.peg.3390

12. N2-Acetyl-L-ornithine amidohydrolase (rxn00469_c), EC 3.5.1.14, 3.5.1.16
   H2O + N-Acetylornithine <=> Acetate + Ornithine  (cytosol)
   Genes: 272563.8.peg.585

13. L-Arginine:4-aminobutanoate amidinotransferase (rxn01461_c), EC 2.1.4.1
   L-Arginine + GABA <=> Ornithine + 4-Guanidinobutanoate  (cytosol)
   Genes: 272563.8.peg.2218 or 272563.8.peg.2446 or 272563.8.peg.3250

14. Carbamoyl-phosphate:L-ornithine carbamoyltransferase (rxn01019_c), EC 2.1.3.3
   Ornithine + Carbamoylphosphate => Phosphate + H+ + Citrulline  (cytosol)
   Genes: 272563.8.peg.2135

15. ATP:N-acetyl-L-glutamate 5-phosphotransferase (rxn01917_c), EC 2.7.2.8
   ATP + N-Acetyl-L-glutamate => ADP + n-acetylglutamyl-phosphate  (cytosol)
   Genes: 272563.8.peg.2137 or 272563.8.peg.2137

16. N-acetyl-L-glutamate-5-semialdehyde:NADP+ 5-oxidoreductase (phosphrylating) (rxn02465_c), EC 1.2.1.38
   NADPH + H+ + n-acetylglutamyl-phosphate => NADP + Phosphate + 2-Acetamido-5-oxopentanoate  (cytosol)
   Genes: 272563.8.peg.2139

17. L-arginine carboxy-lyase (agmatine-forming) (rxn00405_c), EC 4.1.1.19
   L-Arginine + H+ => CO2 + Agmatine  (cytosol)
   Genes: 272563.8.peg.927

18. Agmatine amidinohydrolase (rxn00858_c), EC 3.5.3.11
   H2O + Agmatine => Urea + Putrescine  (cytosol)
   Genes: 272563.8.peg.930

19. 4-Aminobutyraldehyde:NAD+ oxidoreductase (rxn01459_c), EC 1.2.1.3
   H2O + NADP + 4-Aminobutanal => NADPH + 2 H+ + GABA  (cytosol)
   Genes: 272563.8.peg.2321

20. 4-aminobutanal:NAD+ 1-oxidoreductase (rxn01851_c), EC 1.2.1.-, 1.2.1.19, 1.2.1.3
   H2O + NAD + 4-Aminobutanal => NADH + 2 H+ + GABA  (cytosol)
   Genes: 272563.8.peg.2321 or 272563.8.peg.3377

21. rxn05126 (rxn05126_c), EC 1.2.1.-
   H2O + NAD + gamma-glutamyl-gamma-butyraldehyde => NADH + 2 H+ + gamma-Glutamyl-GABA  (cytosol)
   Genes: 272563.8.peg.3377

22. Urea-1-carboxylate amidohydrolase (rxn00002_c), EC 3.5.1.54
   H2O + 3 H+ + Allophanate => 2 CO2 + 2 NH3  (cytosol)
   Genes: 272563.8.peg.1457 and 272563.8.peg.1458

Genes: 272563.8.peg.2138, 272563.8.peg.1776, 272563.8.peg.1897, 272563.8.peg.2160, 272563.8.peg.1778, 272563.8.peg.3377, 272563.8.peg.570, 272563.8.peg.2136, 272563.8.peg.927, 272563.8.peg.2137, 272563.8.peg.1567, 272563.8.peg.3434, 272563.8.peg.585, 272563.8.peg.930, 272563.8.peg.2218, 272563.8.peg.2446, 272563.8.peg.3250, 272563.8.peg.2321, 272563.8.peg.2139, 272563.8.peg.1457, 272563.8.peg.1458, 272563.8.peg.2135, 272563.8.peg.3390